# Cardiolipin Biosynthesis CL(i-12:0/a-13:0/i-18:0/a-15:0)[rac] (SMP0542240)

Organism: Bos taurus
Category: Metabolite Pathway / Metabolic
Propagated by homology from SMP0357198

## Summary
Cardiolipin (CL) is an important component of the inner mitochondrial membrane where it constitutes about 20% of the total lipid composition. It is essential for the optimal function of numerous enzymes that are involved in mitochondrial energy metabolism (Wikipedia). Cardiolipin biosynthesis occurs mainly in the mitochondria, but there also exists an alternative synthesis route for CDP-diacylglycerol that takes place in the endoplasmic reticulum. This second route may supplement this pathway. All membrane-localized enzymes are coloured dark green in the image. First, dihydroxyacetone phosphate (or glycerone phosphate) from glycolysis is used by the cytosolic enzyme glycerol-3-phosphate dehydrogenase [NAD(+)] to synthesize sn-glycerol 3-phosphate. Second, the mitochondrial outer membrane enzyme glycerol-3-phosphate acyltransferase esterifies an acyl-group to the sn-1 position of sn-glycerol 3-phosphate to form 1-acyl-sn-glycerol 3-phosphate (lysophosphatidic acid or LPA). Third, the enzyme 1-acyl-sn-glycerol-3-phosphate acyltransferase converts LPA into phosphatidic acid (PA or 1,2-diacyl-sn-glycerol 3-phosphate) by esterifying an acyl-group to the sn-2 position of the glycerol backbone. PA is then transferred to the inner mitochondrial membrane to continue cardiolipin synthesis. Fourth, magnesium-dependent phosphatidate cytidylyltransferase catalyzes the conversion of PA into CDP-diacylglycerol. Fifth, CDP-diacylglycerol--glycerol-3-phosphate 3-phosphatidyltransferase synthesizes phosphatidylglycerophosphate (PGP). Sixth, phosphatidylglycerophosphatase and protein-tyrosine phosphatase dephosphorylates PGP to form phosphatidylglycerol (PG). Last, cardiolipin synthase catalyzes the synthesis of cardiolipin by transferring a phosphatidyl group from a second CDP-diacylglycerol to PG. It requires a divalent metal cation cofactor.

## References
PMID 16305752, PMID 16276094, PMID 19393038